One subsystem of 585528.15 (emmamglass/Gardnerella_Pangenome), a genome-scale metabolic model of Gardnerella vaginalis ATCC 14018 = JCM 11026: 4 reactions and 2 genes.
The model file names no subsystems; reactions are grouped by the subsystem or pathway that their identifiers have in BiGG, VMH, KEGG or MetaCyc, so a group may be only a fragment of its pathway.
The model names genes by KEGG entries, such as gvg:HMPREF0421_20841. These are probably homologs, not this organism's own genes.

1. 2-phenyl-1,3-propanediol monocarbamate:NAD+ oxidoreductase, EC 1.1.1.1
   2-Phenyl-1,3-propanediol monocarbamate + NAD <=> 3-Carbamoyl-2-phenylpropionaldehyde + NADH + H+  (cytosol)
   Genes: gvg:HMPREF0421_20841

2. 4-hydroxy-5-phenyltetrahydro-1,3-oxazin-2-one:NAD+ oxidoreductase, EC 1.1.1.1
   4-Hydroxy-5-phenyltetrahydro-1,3-oxazin-2-one + NAD => 5-Phenyl-1,3-oxazinane-2,4-dione + NADH + H+  (cytosol)
   Genes: gvg:HMPREF0421_20841

3. alcophosphamide:NAD+ oxidoreductase, EC 1.1.1.1
   Aldophosphamide + NADH + H+ <=> Alcophosphamide + NAD  (cytosol)
   Genes: gvg:HMPREF0421_20841

4. 4-Glutathionyl Cyclophosphamide Hydrolase, EC 2.5.1.18
   GSH + Aldophosphamide <=> 4-Glutathionyl cyclophosphamide + H2O  (cytosol)
   Genes: abs:AZOBR_p1130155

Genes: gvg:HMPREF0421_20841, abs:AZOBR_p1130155

Subsystem: Drug metabolism - cytochrome P450